Pathway: Degradation of aromatic compounds - Cryptococcus deneoformans JEC21
KEGG pathway cne01220
Organism: Cryptococcus deneoformans JEC21 (Eukaryotes > Fungi > Basidiomycetes > Tremellomycetes)
Derived from the reference map by orthology, which does not show that the pathway is active here.
Class: Pathway map

Reactions
epsilon-Caprolactone => 6-Hydroxyhexanoic acid. epsilon-Caprolactone + H2O <=> 6-Hydroxyhexanoic acid (R03751, EC 3.1.1.17). Catalysed by gluconolactonase: CNJ01840.
6-Hydroxyhexanoic acid => Adipate semialdehyde. 6-Hydroxyhexanoic acid + NADP+ <=> Adipate semialdehyde + NADPH + H+ (R05231, EC 1.1.1.2). Catalysed by alcohol dehydrogenase (NADP+): CNC05140, CNK02940.
2,4-Dichlorophenoxyacetate => 2,4-Dichlorophenol. 2,4-Dichlorophenoxyacetate + 2-Oxoglutarate + Oxygen <=> 2,4-Dichlorophenol + Glyoxylate + Succinate + CO2 (R05419, EC 1.14.11.-). Catalysed by 2,4-dichlorophenoxyacetate dioxygenase: CNI01300.
4-Chlorophenoxyacetate => 4-Chlorophenol. 4-Chlorophenoxyacetate + 2-Oxoglutarate + Oxygen <=> 4-Chlorophenol + Glyoxylate + Succinate + CO2 (R05493, EC 1.14.11.-). Catalysed by 2,4-dichlorophenoxyacetate dioxygenase: CNI01300.
1-Hydroxymethylnaphthalene => 1-Naphthaldehyde. 1-Hydroxymethylnaphthalene + NAD+ <=> 1-Naphthaldehyde + NADH + H+ (R06917, EC 1.1.1.1). Catalysed by S-(hydroxymethyl)glutathione dehydrogenase / alcohol dehydrogenase: CNM01690; alcohol dehydrogenase, propanol-preferring: CNE00710, CNG00600.
(2-Naphthyl)methanol => 2-Naphthaldehyde. (2-Naphthyl)methanol + NAD+ <=> 2-Naphthaldehyde + NADH + H+ (R06927, EC 1.1.1.1). Catalysed by S-(hydroxymethyl)glutathione dehydrogenase / alcohol dehydrogenase: CNM01690; alcohol dehydrogenase, propanol-preferring: CNE00710, CNG00600.
